One subsystem of AGORA2 Salmonella enterica subsp enterica serovar Javiana str GA MM04042433, a genome-scale metabolic model of Salmonella enterica subsp enterica serovar Javiana str GA MM04042433, version 2.01: 37 reactions and 40 genes.

- CMP + 2 H+ + Plasmenylethanolamine <-> 1-Alkenyl-2-acylglycerol + CDP-ethanolamine(1-) in the cytosol. R07384, encoded by WP_000964138.1 or SEEJ0720_RS28755.
- Ethanolamine -> Acetaldehyde + Ammonium in the cytosol. Ethanolamine ammonia-lyase (EC 4.3.1.7), encoded by (SEEJ0720_RS29920 or WP_000769990.1) or (SEEJ0720_RS29915 or WP_000372354.1) or (WP_000423763.1 or SEEJ0720_RS30470).
- Ethanolamine + phosphate -> (2-Aminoethyl)phosphonate + Hydrogen peroxide in the cytosol. Ethanolamine phosphorylase (EC 4.99.1.-), encoded by SEEJ0720_RS25520 or SEEJ0720_RS41610.
- Acetyl-CoA + D-Glucosamine 1-phosphate -> N-Acetyl-D-glucosamine 1-phosphate + CoA + H+ in the cytosol. glucosamine-1-phosphate N-acetyltransferase (EC 2.3.1.157), encoded by SEEJ0720_RS27010 and SEEJ0720_RS27010.
- ATP + Ammonium + Undecaprenyl-diphospho-N-acetylmuramoyl-(N-acetylglucosamine)-L-alanyl-D-glutamyl-L-lysyl-D-alanyl-D-alanine -> ADP + H+ + phosphate + Undecaprenyl-diphospho-N-acetylmuramoyl-(N-acetylglucosamine)-L-alanyl-D-glutaminyl-L-lysyl-D-alanyl-D-alanine in the cytosol. glutamine synthetase (uaaAgld) (EC 6.3.1.2), encoded by SEEJ0720_RS44170.
- Glycerol 3-phosphate + fa6coa,Iso-C16:0 CoA Isohexadecanoyl-CoA <-> 1-hexadecanoyl-sn-glycerol 3-phosphate + CoA in the cytosol. Hexadecanoyl(palmitoyl)-glycerol-3-phosphate O-acyltransferase, encoded by (WP_001272785.1 or SEEJ0720_RS44005) or (SEEJ0720_RS31600 and SEEJ0720_RS35380).
- D-Glucosamine 1-phosphate <-> D-Glucosamine 6-phosphate in the cytosol. phosphoglucosamine mutase (EC 5.4.2.10), encoded by SEEJ0720_RS28035 or WP_000071171.1.
- Glycerol 3-phosphate + Stearoyl-CoA (n-C18:0CoA) -> 1-octadecanoyl-sn-glycerol 3-phosphate + CoA in the cytosol. Stearoyl-glycerol-3-phosphate O-acyltransferase, encoded by (WP_001272785.1 or SEEJ0720_RS44005) or (SEEJ0720_RS31600 and SEEJ0720_RS35380).
- Glycerol 3-phosphate + Tetradecanoyl-CoA (n-C14:0CoA) <-> 1-tetradecanoyl-sn-glycerol 3-phosphate + CoA in the cytosol. Tetradecanoyl-CoA(myristoyl)-glycerol-3-phosphate O-acyltransferase, encoded by (WP_001272785.1 or SEEJ0720_RS44005) or (SEEJ0720_RS35380 and SEEJ0720_RS31600).
- dTDP-4-dehydro-6-deoxy-alpha-D-glucose(2-) + L-glutamate -> 2-Oxoglutarate + dTDP-4-amino-4,6-dideoxy-D-galactose in the cytosol. dTDP-4-amino-4,6-dideoxy-D-glucose transaminase (EC 2.6.1.59), encoded by SEEJ0720_RS37280.
- Acetyl-CoA + dTDP-4-amino-4,6-dideoxy-D-galactose -> CoA + dTDP-4-acetamido-4,6-dideoxy-D-galactose + H+ in the cytosol. dTDP-4-amino-4,6-dideoxy-D-glucose acetyltransferase (EC 2.3.1.210), encoded by SEEJ0720_RS37275.
- dTDP-4-dehydro-6-deoxy-alpha-D-glucose(2-) -> dTDP-4-dehydro-6-deoxy-L-mannose(2-) in the cytosol. DTDP-4-Dehydrorhamnose 3, 5-Epimerase (EC 5.1.3.13), encoded by SEEJ0720_RS37805 or WP_001523512.1.
- Myristoyllipoteichoic acid (n=24), linked, unsubstituted + 24 UDP-N-acetyl-alpha-D-glucosamine(2-) <-> 24 H+ + Myristoyllipoteichoic acid (n=24), linked, N-acetyl-D-glucosamine + 24 UDP in the cytosol. myristoyl-lipoteichoic acid synthesis (n=24), linked, N-acetylglucosamine substituted (EC 2.7.8.-), encoded by SEEJ0720_RS37245.
- Palmitoyllipoteichoic acid (n=24), linked, unsubstituted + 24 UDP-N-acetyl-alpha-D-glucosamine(2-) <-> 24 H+ + Palmitoyllipoteichoic acid (n=24), linked, N-acetyl-D-glucosamine + 24 UDP in the cytosol. palmitoyl-lipoteichoic acid synthesis (n=24), linked, N-acetylglucosamine substituted (EC 2.7.8.-), encoded by SEEJ0720_RS37245.
- Stearoyllipoteichoic acid (n=24), linked, unsubstituted + 24 UDP-N-acetyl-alpha-D-glucosamine(2-) <-> 24 H+ + Stearoyllipoteichoic acid (n=24), linked, N-acetyl-D-glucosamine + 24 UDP in the cytosol. stearoyl-lipoteichoic acid synthesis (n=24), linked, N-acetylglucosamine substituted (EC 2.7.8.-), encoded by SEEJ0720_RS37245.
- Anteisopentadecanoyllipoteichoic acid (n=24), linked, unsubstituted + 24 UDP-N-acetyl-alpha-D-glucosamine(2-) <-> Anteisopentadecanoyllipoteichoic acid (n=24), linked, N-acetyl-D-glucosamine + 24 H+ + 24 UDP in the cytosol. anteisopentadecanoyl-lipoteichoic acid synthesis (n=24), linked, N-acetylglucosamine substituted (EC 2.7.8.-), encoded by SEEJ0720_RS37245.
- Anteisoheptadecanoyllipoteichoic acid (n=24), linked, unsubstituted + 24 UDP-N-acetyl-alpha-D-glucosamine(2-) <-> Anteisoheptadecanoyllipoteichoic acid (n=24), linked, N-acetyl-D-glucosamine + 24 H+ + 24 UDP in the cytosol. anteisoheptadecanoyl-lipoteichoic acid synthesis (n=24), linked, N-acetylglucosamine substituted (EC 2.7.8.-), encoded by SEEJ0720_RS37245.
- Isotetradecanoyllipoteichoic acid (n=24), linked, unsubstituted + 24 UDP-N-acetyl-alpha-D-glucosamine(2-) <-> 24 H+ + Isotetradecanoyllipoteichoic acid (n=24), linked, N-acetyl-D-glucosamine + 24 UDP in the cytosol. isotetradecanoyl-lipoteichoic acid synthesis (n=24), linked, N-acetylglucosamine substituted (EC 2.7.8.-), encoded by SEEJ0720_RS37245.
- Isopentadecanoyllipoteichoic acid (n=24), linked, unsubstituted + 24 UDP-N-acetyl-alpha-D-glucosamine(2-) <-> 24 H+ + Isopentadecanoyllipoteichoic acid (n=24), linked, N-acetyl-D-glucosamine + 24 UDP in the cytosol. isopentadecanoyl-lipoteichoic acid synthesis (n=24), linked, N-acetylglucosamine substituted (EC 2.7.8.-), encoded by SEEJ0720_RS37245.
- Isohexadecanoyllipoteichoic acid (n=24), linked, unsubstituted + 24 UDP-N-acetyl-alpha-D-glucosamine(2-) <-> 24 H+ + Isohexadecanoyllipoteichoic acid (n=24), linked, N-acetyl-D-glucosamine + 24 UDP in the cytosol. isohexadecanoyl-lipoteichoic acid synthesis (n=24), linked, N-acetylglucosamine substituted (EC 2.7.8.-), encoded by SEEJ0720_RS37245.
- Isoheptadecanoyllipoteichoic acid (n=24), linked, unsubstituted + 24 UDP-N-acetyl-alpha-D-glucosamine(2-) <-> 24 H+ + Isoheptadecanoyllipoteichoic acid (n=24), linked, N-acetyl-D-glucosamine + 24 UDP in the cytosol. isoheptadecanoyl-lipoteichoic acid synthesis (n=24), linked, N-acetylglucosamine substituted (EC 2.7.8.-), encoded by SEEJ0720_RS37245.
- H+ + NADPH + UDP-N-acetyl-3-O-(1-carboxyvinyl)-D-glucosamine -> NADP+ + UDP-N-acetylmuramate in the cytosol. UDP-N-acetylenolpyruvoylglucosamine reductase (EC 1.1.1.158), encoded by WP_015406190.1 or SEEJ0720_RS35065.
- L-alanine + ATP + UDP-N-acetylmuramate -> ADP + H+ + phosphate + UDP-N-acetylmuramoyl-L-alanine in the cytosol. UDP-N-acetylmuramoyl-L-alanine synthetase (EC 6.3.2.8), encoded by SEEJ0720_RS28735 or (WP_000919206.1 or WP_000167222.1).
- ATP + D-Glutamate + UDP-N-acetylmuramoyl-L-alanine -> ADP + H+ + phosphate + UDP-N-acetylmuramoyl-L-alanyl-D-glutamate in the cytosol. UDP-N-acetylmuramoyl-L-alanyl-D-glutamate synthetase (EC 6.3.2.9), encoded by SEEJ0720_RS28750.
- ATP + L-lysine + UDP-N-acetylmuramoyl-L-alanyl-D-glutamate <-> ADP + H+ + phosphate + UDP-N-acetylmuramoyl-L-alanyl-alpha-D-glutamyl-L-lysine in the cytosol. UDP-N-acetylmuramoyl-L-alanyl-D-glutamate:L-lysine ligase, encoded by SEEJ0720_RS31065 or WP_001528060.1.
- meso-2,6-Diaminoheptanedioate + ATP + UDP-N-acetylmuramoyl-L-alanyl-D-glutamate -> ADP + H+ + phosphate + UDP-N-acetylmuramoyl-L-alanyl-D-gamma-glutamyl-meso-2,6-diaminopimelate in the cytosol. UDP-N-acetylmuramoyl-L-alanyl-D-glutamyl-meso-2,6-diaminopimelate synthetase (EC 6.3.2.13), encoded by SEEJ0720_RS28765.
- D-Alanyl-D-alanine + ATP + UDP-N-acetylmuramoyl-L-alanyl-D-gamma-glutamyl-meso-2,6-diaminopimelate -> ADP + H+ + phosphate + UDP-N-acetylmuramoyl-L-alanyl-D-glutamyl-meso-2,6-diaminopimeloyl-D-alanyl-D-alanine in the cytosol. UDP-N-acetylmuramoyl-L-alanyl-D-glutamyl-meso-2,6-diaminopimeloyl-D-alanyl-D-alanine synthetase (EC 6.3.2.15), no gene assigned.
- Undecaprenyl phosphate + UDP-N-acetylmuramoyl-L-alanyl-D-glutamyl-meso-2,6-diaminopimeloyl-D-alanyl-D-alanine -> Undecaprenyl-diphospho-N-acetylmuramoyl-L-alanyl-D-glutamyl-meso-2,6-diaminopimeloyl-D-alanyl-D-alanine + UMP in the cytosol. phospho-N-acetylmuramoyl-pentapeptide-transferase (meso-2,6-diaminopimelate) (EC 2.7.8.13), encoded by SEEJ0720_RS28755 or WP_000964138.1.
- UDP-N-acetyl-alpha-D-glucosamine(2-) + Undecaprenyl-diphospho-N-acetylmuramoyl-L-alanyl-D-glutamyl-meso-2,6-diaminopimeloyl-D-alanyl-D-alanine -> H+ + Undecaprenyl-diphospho-N-acetylmuramoyl-(N-acetylglucosamine)-L-ala-D-glu-meso-2,6-diaminopimeloyl-D-ala-D-ala + UDP in the cytosol. UDP-N-acetylglucosamine-N-acetylmuramyl-(pentapeptide)pyrophosphoryl-undecaprenol N-acetylglucosamine transferase (EC 2.4.1.227), encoded by SEEJ0720_RS28740 or WP_001527127.1.
- ATP + Ammonium + Undecaprenyl-diphospho-N-acetylmuramoyl-(N-acetylglucosamine)-L-ala-D-glu-meso-2,6-diaminopimeloyl-D-ala-D-ala -> ADP + H+ + phosphate + Undecaprenyl-diphospho-N-acetylmuramoyl-(N-acetylglucosamine)-L-alanyl-D-glutaminyl-meso-2,6-diaminopimeloyl-D-alanyl-D-alanine in the cytosol. glutamine synthetase (uaagmda) (EC 6.3.1.2), encoded by SEEJ0720_RS44170.
- Peptidoglycan polymer (n-1 subunits) + H+ + Undecaprenyl-diphospho-N-acetylmuramoyl-(N-acetylglucosamine)-L-ala-D-glu-meso-2,6-diaminopimeloyl-D-ala-D-ala -> Peptidoglycan polymer (n subunits) + CO2 + Undecaprenyl diphosphate in the cytosol. Peptidoglycan subunit synthesis, encoded by SEEJ0720_RS36405 or SEEJ0720_RS26180.
- H2O + Undecaprenyl diphosphate -> H+ + phosphate + Undecaprenyl phosphate in the cytosol. undecaprenyl-diphosphatase (EC 3.6.1.27), encoded by WP_001281933.1 or SEEJ0720_RS31610 or WP_001528832.1.
- UDP-N-acetyl-alpha-D-glucosamine(2-) + Undecaprenyl phosphate -> UMP + Undecaprenyl diphospho N-acetyl-glucosamine in the cytosol. UDP-N-acetylglucosamine:undecaprenylphosphate N-acetylglucosamine -1-phosphate transferase (EC 2.7.8.33), encoded by SEEJ0720_RS37245.
- UDP-N-acetylmuramoyl-L-alanyl-gamma-D-glutamyl-L-lysyl-D-alanyl-D-alanine + Undecaprenyl phosphate -> Undecaprenyl-diphospho-N-acetylmuramoyl-L-alanyl-gamma-D-glutamyl-L-lysyl-D-alanyl-D-alanine + UMP in the cytosol. phospho-N-acetylmuramoyl-pentapeptide-transferase (gamma-glutamate) (EC 2.7.8.13), encoded by SEEJ0720_RS28755 or WP_000964138.1.
- Undecaprenyl-diphospho-N-acetylmuramoyl-L-alanyl-gamma-D-glutamyl-L-lysyl-D-alanyl-D-alanine + UDP-N-acetyl-alpha-D-glucosamine(2-) -> H+ + Undecaprenyl-diphospho-N-acetylmuramoyl-(N-acetylglucosamine)-L-alanyl-gamma-D-glutamyl-L-lysyl-D-alanyl-D-alanine + UDP in the cytosol. UDP-N-acetylglucosamine-N-acetylmuramyl-(pentapeptide)pyrophosphoryl-undecaprenol N-acetylglucosamine transferase (EC 2.4.1.227), encoded by WP_001527127.1 or SEEJ0720_RS28740.
- ATP + Ammonium + Undecaprenyl-diphospho-N-acetylmuramoyl-(N-acetylglucosamine)-L-alanyl-gamma-D-glutamyl-L-lysyl-D-alanyl-D-alanine -> ADP + H+ + phosphate + Undecaprenyl-diphospho-N-acetylmuramoyl-(N-acetylglucosamine)-L-alanyl-D-isoglutaminyl-L-lysyl-D-alanyl-D-alanine in the cytosol. glutamine synthetase (uaaGgla) (EC 6.3.1.2), encoded by SEEJ0720_RS44170.
- Farnesyl diphosphate + 8 Isopentenyl diphosphate -> 8 Diphosphate + Undecaprenyl diphosphate in the cytosol. Undecaprenyl diphosphate synthase (EC 2.5.1.31), encoded by SEEJ0720_RS26055.

Subsystem: Cell wall biosynthesis